Glucosinolate biosynthesis in Acinetobacter baumannii (strain AB307-0294)
Subsystem of Path2Models BMID000000140684, a genome-scale metabolic model of Acinetobacter baumannii (strain AB307-0294). It holds 3 reactions and 3 genes.
The model assigns no subsystems; reactions are grouped by the KEGG pathway of their KEGG reaction, so a group may be only a fragment of its pathway. Arrows are two-way because the pipeline did not curate directions.

reaction | equation | compartment | EC | gene rule | PMID
L-Valine:2-oxoglutarate aminotransferase | 3-methyl-2-oxobutanoate + L-glutamate <=> L-valine zwitterion + 2-oxoglutarate | intracellular | 2.6.1.42, 2.6.1.6 | ABBFA_000557 or ABBFA_002019 or MetaCyc_GKC3_563_MONOMER | -
L-Isoleucine:2-oxoglutarate aminotransferase | 2-oxoglutarate + L-isoleucine zwitterion <=> (S)-3-methyl-2-oxovalerate + L-glutamate | intracellular | 2.6.1.42, 2.6.1.67 | ABBFA_000557 or MetaCyc_GKC3_563_MONOMER | -
L-Leucine:2-oxoglutarate aminotransferase | 4-methyl-2-oxopentanoate + L-glutamate <=> L-leucine zwitterion + 2-oxoglutarate | intracellular | 2.6.1.42, 2.6.1.6, 2.6.1.67 | ABBFA_000557 or MetaCyc_GKC3_563_MONOMER | -

Genes: ABBFA_000557, ABBFA_002019, MetaCyc_GKC3_563_MONOMER